EMBL GEMs Desulfovibrio desulfuricans subsp desulfuricans DSM 642: Glutamate metabolism
Organism: Desulfovibrio desulfuricans subsp desulfuricans DSM 642
5 reactions and 6 genes.
The model file names no subsystems; reactions are grouped by the subsystem or pathway that their identifiers have in BiGG, VMH, KEGG or MetaCyc, so a group may be only a fragment of its pathway.

1. Glutaminase, EC 6.3.5.5
   L-Glutamine + H2O => L-Glutamate + Ammonium  (periplasm)
   Genes: J8J02_RS00540

2. Glutamine synthetase, EC 6.3.1.2
   ATP + L-Glutamate + Ammonium => ADP + L-Glutamine + H+ + Phosphate  (cytosol)
   Genes: J8J02_RS06140

3. Glutamate synthase (NADPH), EC 1.4.1.13
   2-Oxoglutarate + L-Glutamine + H+ + Nicotinamide adenine dinucleotide phosphate - reduced => 2 L-Glutamate + Nicotinamide adenine dinucleotide phosphate  (cytosol)
   Genes: gltA and J8J02_RS07655

4. Glutamate dehydrogenase  NAD, EC 1.4.1.4
   L-Glutamate + H2O + Nicotinamide adenine dinucleotide => 2-Oxoglutarate + H+ + Nicotinamide adenine dinucleotide - reduced + Ammonium  (cytosol)
   Genes: WP_081640430.1

5. Glutamate dehydrogenase (NADP), EC 1.4.1.4
   L-Glutamate + H2O + Nicotinamide adenine dinucleotide phosphate <=> 2-Oxoglutarate + H+ + Nicotinamide adenine dinucleotide phosphate - reduced + Ammonium  (cytosol)
   Genes: gdhA